Nucleotide metabolism - Prunus persica (peach)
KEGG pathway pper01232
Organism: Prunus persica (peach) (Eukaryotes > Plants > Eudicots > Rose family)
The steps and any description are KEGG's general ones. This genome's genes are matched to them by orthology.
Class: Pathway map

## Deoxyribonucleotide biosynthesis, ADP/GDP/CDP/UDP => dATP/dGTP/dCTP/dUTP (module M00053, complete in this genome)
1. ADP => dADP. dADP + Thioredoxin disulfide + H2O <=> Thioredoxin + ADP (R02017, EC 1.17.4.1). Catalysed by ribonucleoside-diphosphate reductase subunit M1: 18768453, 18775452; ribonucleoside-diphosphate reductase subunit M2: 18783959, 18790174.
2. dADP <=> dATP. ATP + dADP <=> ADP + dATP (R01137, EC 2.7.4.6). Catalysed by nucleoside-diphosphate kinase: 18776841, 18786972, 18793079.
3. New starting compound: GDP => dGDP. dGDP + Thioredoxin disulfide + H2O <=> GDP + Thioredoxin (R02019, EC 1.17.4.1). Catalysed by ribonucleoside-diphosphate reductase subunit M1: 18768453, 18775452; ribonucleoside-diphosphate reductase subunit M2: 18783959, 18790174.
4. dGDP <=> dGTP. ATP + dGDP <=> ADP + dGTP (R01857, EC 2.7.4.6). Catalysed by nucleoside-diphosphate kinase: 18776841, 18786972, 18793079.
5. New starting compound: CDP => dCDP. dCDP + Thioredoxin disulfide + H2O <=> Thioredoxin + CDP (R02024, EC 1.17.4.1). Catalysed by ribonucleoside-diphosphate reductase subunit M1: 18768453, 18775452; ribonucleoside-diphosphate reductase subunit M2: 18783959, 18790174.
6. dCDP <=> dCTP. ATP + dCDP <=> ADP + dCTP (R02326, EC 2.7.4.6). Catalysed by nucleoside-diphosphate kinase: 18776841, 18786972, 18793079.
7. New starting compound: UDP <=> dUDP. dUDP + Thioredoxin disulfide + H2O <=> Thioredoxin + UDP (R02018, EC 1.17.4.1). Catalysed by ribonucleoside-diphosphate reductase subunit M1: 18768453, 18775452; ribonucleoside-diphosphate reductase subunit M2: 18783959, 18790174.
8. dUDP <=> dUTP. ATP + dUDP <=> ADP + dUTP (R02331, EC 2.7.4.6). Catalysed by nucleoside-diphosphate kinase: 18776841, 18786972, 18793079.

## Pyrimidine deoxyribonucleotide biosynthesis, UDP => dTTP (module M00938, complete in this genome)
1. UDP <=> dUDP. Reaction R02018 (18768453, 18775452, 18783959, 18790174), as in step 7 of module M00053.
2. dUDP <=> dUTP. Reaction R02331 (18776841, 18786972, 18793079), as in step 8 of module M00053.
3. dUTP => dUMP. dUTP + H2O <=> dUMP + Diphosphate (R02100, EC 3.6.1.23). Catalysed by dUTP diphosphatase: 18788336.
4. dUMP => dTMP. dUMP + 5,10-Methylenetetrahydrofolate <=> Dihydrofolate + dTMP (R02101, EC 2.1.1.45). Catalysed by dihydrofolate reductase / thymidylate synthase: 18768793.
5. dTMP => dTDP. ATP + dTMP <=> ADP + dTDP (R02094, EC 2.7.4.9). Catalysed by dTMP kinase: 18782196, 18782348.
6. dTDP <=> dTTP. ATP + dTDP <=> ADP + dTTP (R02093, EC 2.7.4.6). Catalysed by nucleoside-diphosphate kinase: 18776841, 18786972, 18793079.

## Guanine ribonucleotide biosynthesis, IMP => GDP,GTP (module M00050, complete in this genome)
1. IMP => Xanthosine 5'-phosphate. IMP + NAD+ + H2O <=> Xanthosine 5'-phosphate + NADH + H+ (R01130, EC 1.1.1.205). Catalysed by IMP dehydrogenase: 18779725.
2. Xanthosine 5'-phosphate => GMP. ATP + Xanthosine 5'-phosphate + Ammonia <=> AMP + Diphosphate + GMP (R01230, EC 6.3.5.2). Catalysed by GMP synthase (glutamine-hydrolysing): 18775916. Alternatively: ATP + Xanthosine 5'-phosphate + L-Glutamine + H2O <=> AMP + Diphosphate + GMP + L-Glutamate (R01231, EC 6.3.5.2). Catalysed by GMP synthase (glutamine-hydrolysing): 18775916.
3. GMP <=> GDP. ATP + GMP <=> ADP + GDP (R00332, EC 2.7.4.8). Catalysed by guanylate kinase: 18769265, 18793690.
4. GDP <=> GTP. ATP + GDP <=> ADP + GTP (R00330, EC 2.7.4.6). Catalysed by nucleoside-diphosphate kinase: 18776841, 18786972, 18793079.

## Pyrimidine ribonucleotide biosynthesis, UMP => UDP/UTP,CDP/CTP (module M00052, complete in this genome)
1. UMP <=> UDP. ATP + UMP <=> ADP + UDP (R00158, EC 2.7.4.14, 2.7.4.22). Catalysed by uridylate kinase: 18772982; UMP-CMP kinase: 18768455, 18782219, 18787398.
2. UDP <=> UTP. ATP + UDP <=> ADP + UTP (R00156, EC 2.7.4.6). Catalysed by nucleoside-diphosphate kinase: 18776841, 18786972, 18793079.
3. UTP => CTP. ATP + UTP + Ammonia <=> ADP + Orthophosphate + CTP (R00571, EC 6.3.4.2). Catalysed by CTP synthase: 18768452, 18776465, 18780192, 18781190. Alternatively: ATP + UTP + L-Glutamine + H2O <=> ADP + Orthophosphate + CTP + L-Glutamate (R00573, EC 6.3.4.2). Catalysed by CTP synthase: 18768452, 18776465, 18780192, 18781190.
4. CTP <=> CDP. ATP + CDP <=> ADP + CTP (R00570, EC 2.7.4.6). Catalysed by nucleoside-diphosphate kinase: 18776841, 18786972, 18793079.

## Adenine ribonucleotide biosynthesis, IMP => ADP,ATP (module M00049, complete in this genome)
1. IMP => N6-(1,2-Dicarboxyethyl)-AMP. GTP + IMP + L-Aspartate <=> GDP + Orthophosphate + N6-(1,2-Dicarboxyethyl)-AMP (R01135, EC 6.3.4.4). Catalysed by adenylosuccinate synthase: 18768320, 18777760.
2. N6-(1,2-Dicarboxyethyl)-AMP => AMP. N6-(1,2-Dicarboxyethyl)-AMP <=> Fumarate + AMP (R01083, EC 4.3.2.2). Catalysed by adenylosuccinate lyase: 18770765.
3. AMP <=> ADP. ATP + AMP <=> 2 ADP (R00127, EC 2.7.4.3). Catalysed by adenylate kinase: 18771366, 18775078, 18777377, 18784281, 18785374, 18789250; adenylate kinase: 18766515, 18790322.
4. ADP <=> ATP. ATP + NDP <=> ADP + Nucleoside triphosphate (R00331, EC 2.7.4.6). Catalysed by nucleoside-diphosphate kinase: 18776841, 18786972, 18793079.

## Adenine ribonucleotide degradation, AMP => Urate (module M00958, partly present)
1. AMP => IMP. AMP + H2O <=> IMP + Ammonia (R00181, EC 3.5.4.6). Catalysed by AMP deaminase: 18772560, 18789902.
2. IMP => Inosine. IMP + H2O <=> Inosine + Orthophosphate (R01126, EC 3.1.3.5). Catalysed by 5'/3'-nucleotidase: 18771206, 18783084, 18790958.
3. From the substrate of step 1: AMP => Adenosine. AMP + H2O <=> Adenosine + Orthophosphate (R00183, EC 3.1.3.5). Catalysed by 5'/3'-nucleotidase: 18771206, 18783084, 18790958.
4. Adenosine => Inosine. Reaction R01560. No gene is listed for this step.
5. Inosine <=> Hypoxanthine. Reaction R01863. No gene is listed for this step.
6. Hypoxanthine => Xanthine. Hypoxanthine + NAD+ + H2O <=> Xanthine + NADH + H+ (R01768, EC 1.17.1.4). Catalysed by xanthine dehydrogenase/oxidase: 18780893. Alternatively: Hypoxanthine + Oxygen + H2O <=> Xanthine + Hydrogen peroxide (R01769, EC 1.17.3.2). Catalysed by xanthine dehydrogenase/oxidase: 18780893.
7. Xanthine => Urate. Xanthine + NAD+ + H2O <=> Urate + NADH + H+ (R02103, EC 1.17.1.4). Catalysed by xanthine dehydrogenase/oxidase: 18780893. Alternatively: Xanthine + H2O + Oxygen <=> Urate + Hydrogen peroxide (R02107, EC 1.17.3.2). Catalysed by xanthine dehydrogenase/oxidase: 18780893.

## Further reactions
  GMP => Guanosine. GMP + H2O <=> Guanosine + Orthophosphate (R01227, EC 3.1.3.5). Catalysed by 5'/3'-nucleotidase: 18771206, 18783084, 18790958.
  ADP => AMP. ADP + H2O <=> AMP + Orthophosphate (R00122, EC 3.6.1.5). Catalysed by apyrase: 18789084; apyrase: 18770215.
  Adenine <=> AMP. AMP + Diphosphate <=> Adenine + 5-Phospho-alpha-D-ribose 1-diphosphate (R00190, EC 2.4.2.7). Catalysed by adenine phosphoribosyltransferase: 18776268, 18790441, 18791647.
  Hypoxanthine => IMP. IMP + Diphosphate <=> Hypoxanthine + 5-Phospho-alpha-D-ribose 1-diphosphate (R01132, EC 2.4.2.8). Catalysed by hypoxanthine phosphoribosyltransferase: 18767705.
  GDP => GMP. GDP + H2O <=> GMP + Orthophosphate (R00328, EC 3.6.1.5). Catalysed by apyrase: 18789084; apyrase: 18770215.
  dGMP => Deoxyguanosine. dGMP + H2O <=> Deoxyguanosine + Orthophosphate (R01968, EC 3.1.3.5, 3.1.3.89). Catalysed by 5'/3'-nucleotidase: 18771206, 18783084, 18790958; 5'-deoxynucleotidase: 18790604, 18793149.
  Guanine => GMP. GMP + Diphosphate <=> Guanine + 5-Phospho-alpha-D-ribose 1-diphosphate (R01229, EC 2.4.2.8). Catalysed by hypoxanthine phosphoribosyltransferase: 18767705.
  dGMP <=> dGDP. ATP + dGMP <=> ADP + dGDP (R02090, EC 2.7.4.8). Catalysed by guanylate kinase: 18769265, 18793690.
  CDP => CMP. CDP + H2O <=> CMP + Orthophosphate (R00514, EC 3.6.1.5). Catalysed by apyrase: 18789084; apyrase: 18770215.
  Uracil => UMP. UMP + Diphosphate <=> Uracil + 5-Phospho-alpha-D-ribose 1-diphosphate (R00966, EC 2.4.2.9). Catalysed by uracil phosphoribosyltransferase: 18774942.
  UMP => Uridine. UMP + H2O <=> Uridine + Orthophosphate (R00963, EC 3.1.3.5). Catalysed by 5'/3'-nucleotidase: 18771206, 18783084, 18790958.
  Uridine => UMP. ATP + Uridine <=> ADP + UMP (R00964, EC 2.7.1.48). Catalysed by uridine kinase: 18772408, 18776111, 18782915, 18784513, 18788363.
  Uridine => UMP. GTP + Uridine <=> GDP + UMP (R00968, EC 2.7.1.48). Catalysed by uridine kinase: 18772408, 18776111, 18782915, 18784513, 18788363.
  Uridine => Uracil. Uridine + H2O <=> Uracil + D-Ribose (R01080, EC 3.2.2.3). Catalysed by uridine nucleosidase: 18770778, 18770842.
  CMP => Cytidine. CMP + H2O <=> Cytidine + Orthophosphate (R00511, EC 3.1.3.5, 3.1.3.91). Catalysed by 5'/3'-nucleotidase: 18771206, 18783084, 18790958; 7-methylguanosine nucleotidase: 18779457, 18780206.
  Cytidine => CMP. ATP + Cytidine <=> ADP + CMP (R00513, EC 2.7.1.48). Catalysed by uridine kinase: 18772408, 18776111, 18782915, 18784513, 18788363.
  CMP <=> CDP. ATP + CMP <=> ADP + CDP (R00512, EC 2.7.4.14). Catalysed by UMP-CMP kinase: 18768455, 18782219, 18787398.
  Cytidine => CMP. GTP + Cytidine <=> GDP + CMP (R00517, EC 2.7.1.48). Catalysed by uridine kinase: 18772408, 18776111, 18782915, 18784513, 18788363.
  Cytidine => Uridine. Cytidine + H2O <=> Uridine + Ammonia (R01878, EC 3.5.4.5). Catalysed by cytidine deaminase: 18770384.
  dCTP => dCMP. dCTP + H2O <=> dCMP + Diphosphate (R01668, EC 3.6.1.12). Catalysed by dCTP diphosphatase: 18767882, 18776906, 18776965, 18792420.
  dCMP => dUMP. dCMP + H2O <=> dUMP + Ammonia (R01663, EC 3.5.4.12). Catalysed by dCMP deaminase: 18776987.
  dUMP => dUDP. ATP + dUMP <=> ADP + dUDP (R02098, EC 2.7.4.9). Catalysed by dTMP kinase: 18782196, 18782348.
  dUMP => Deoxyuridine. dUMP + H2O <=> Deoxyuridine + Orthophosphate (R02102, EC 3.1.3.5, 3.1.3.89). Catalysed by 5'/3'-nucleotidase: 18771206, 18783084, 18790958; 5'-deoxynucleotidase: 18790604, 18793149.
  Deoxyuridine => dUMP. ATP + Deoxyuridine <=> ADP + dUMP (R02099, EC 2.7.1.21). Catalysed by thymidine kinase: 18780917, 18782948.
  dCMP => Deoxycytidine. dCMP + H2O <=> Deoxycytidine + Orthophosphate (R01664, EC 3.1.3.5, 3.1.3.89). Catalysed by 5'/3'-nucleotidase: 18771206, 18783084, 18790958; 5'-deoxynucleotidase: 18790604, 18793149.
  dCMP <=> dCDP. ATP + dCMP <=> ADP + dCDP (R01665, EC 2.7.4.14). Catalysed by UMP-CMP kinase: 18768455, 18782219, 18787398.
  Deoxycytidine => Deoxyuridine. Deoxycytidine + H2O <=> Deoxyuridine + Ammonia (R02485, EC 3.5.4.5). Catalysed by cytidine deaminase: 18770384.
  dTMP => Thymidine. dTMP + H2O <=> Thymidine + Orthophosphate (R01569, EC 3.1.3.5, 3.1.3.89). Catalysed by 5'/3'-nucleotidase: 18771206, 18783084, 18790958; 5'-deoxynucleotidase: 18790604, 18793149.
  Thymidine => dTMP. ATP + Thymidine <=> ADP + dTMP (R01567, EC 2.7.1.21). Catalysed by thymidine kinase: 18780917, 18782948.
  dTDP => dTMP. dTDP + H2O <=> dTMP + Orthophosphate (R02092, EC 3.6.1.5). Catalysed by apyrase: 18789084; apyrase: 18770215.
  dTTP => dTDP. dTTP + H2O <=> dTDP + Orthophosphate (R02095, EC 3.6.1.5). Catalysed by apyrase: 18789084; apyrase: 18770215.
  dTTP => dTMP. dTTP + H2O <=> dTMP + Diphosphate (R11323, EC 3.6.1.9). Catalysed by ectonucleotide pyrophosphatase/phosphodiesterase family member 1/3: 18769243.
  Adenosine <=> AMP. ATP + Adenosine <=> ADP + AMP (R00185, EC 2.7.1.20). Catalysed by adenosine kinase: 18772157, 18787578.
  Xanthine => Xanthosine 5'-phosphate. Xanthosine 5'-phosphate + Diphosphate <=> Xanthine + 5-Phospho-alpha-D-ribose 1-diphosphate (R02142, EC 2.4.2.8). Catalysed by hypoxanthine phosphoribosyltransferase: 18767705.
  Xanthosine 5'-phosphate => Xanthosine. Xanthosine 5'-phosphate + H2O <=> Xanthosine + Orthophosphate (R02719, EC 3.1.3.5). Catalysed by 5'/3'-nucleotidase: 18771206, 18783084, 18790958.
  ATP => ADP. ATP + H2O <=> ADP + Orthophosphate (R00086, EC 3.6.1.15, 3.6.1.5). Catalysed by apyrase: 18789084; nucleoside-triphosphatase: 18769765; apyrase: 18770215.
  ATP => AMP. ATP + H2O <=> AMP + Diphosphate (R00087, EC 3.6.1.9). Catalysed by ectonucleotide pyrophosphatase/phosphodiesterase family member 1/3: 18769243.
  GTP => GDP. GTP + H2O <=> GDP + Orthophosphate (R00335, EC 3.6.1.5). Catalysed by apyrase: 18789084; apyrase: 18770215.
  GTP => GMP. GTP + H2O <=> GMP + Diphosphate (R00426, EC 3.6.1.9). Catalysed by ectonucleotide pyrophosphatase/phosphodiesterase family member 1/3: 18769243.
  UTP => UDP. UTP + H2O <=> UDP + Orthophosphate (R00159, EC 3.6.1.5). Catalysed by apyrase: 18789084; apyrase: 18770215.
  UTP => UMP. UTP + H2O <=> UMP + Diphosphate (R00662, EC 3.6.1.9). Catalysed by ectonucleotide pyrophosphatase/phosphodiesterase family member 1/3: 18769243.
  CTP => CMP. CTP + H2O <=> CMP + Diphosphate (R00515, EC 3.6.1.9). Catalysed by ectonucleotide pyrophosphatase/phosphodiesterase family member 1/3: 18769243.
  CTP => CDP. CTP + H2O <=> CDP + Orthophosphate (R00569, EC 3.6.1.5). Catalysed by apyrase: 18789084; apyrase: 18770215.
  XTP => Xanthosine 5'-phosphate. XTP + H2O <=> Xanthosine 5'-phosphate + Diphosphate (R02720, EC 3.6.1.66). Catalysed by XTP/dITP diphosphohydrolase: 18791704.
  dIDP <=> dITP. ATP + dIDP <=> ADP + dITP (R03530, EC 2.7.4.6). Catalysed by nucleoside-diphosphate kinase: 18776841, 18786972, 18793079.
  dITP => 2'-Deoxyinosine 5'-phosphate. dITP + H2O <=> 2'-Deoxyinosine 5'-phosphate + Diphosphate (R03531, EC 3.6.1.66). Catalysed by XTP/dITP diphosphohydrolase: 18791704.
  2'-Deoxyinosine 5'-phosphate => Deoxyinosine. 2'-Deoxyinosine 5'-phosphate + H2O <=> Deoxyinosine + Orthophosphate (R12958, EC 3.1.3.5, 3.1.3.89). Catalysed by 5'/3'-nucleotidase: 18771206, 18783084, 18790958; 5'-deoxynucleotidase: 18790604, 18793149.
  ITP => IDP. ITP + H2O <=> IDP + Orthophosphate (R00719, EC 3.6.1.5). Catalysed by apyrase: 18789084; apyrase: 18770215.
  IDP <=> ITP. ATP + IDP <=> ADP + ITP (R00722, EC 2.7.4.6). Catalysed by nucleoside-diphosphate kinase: 18776841, 18786972, 18793079.
  IDP => IMP. IDP + H2O <=> IMP + Orthophosphate (R00961, EC 3.6.1.5). Catalysed by apyrase: 18789084; apyrase: 18770215.
  dAMP <=> dADP. ATP + dAMP <=> ADP + dADP (R01547, EC 2.7.4.3). Catalysed by adenylate kinase: 18771366, 18775078, 18777377, 18784281, 18785374, 18789250; adenylate kinase: 18766515, 18790322.
  dAMP => Deoxyadenosine. dAMP + H2O <=> Deoxyadenosine + Orthophosphate (R02088, EC 3.1.3.5, 3.1.3.89). Catalysed by 5'/3'-nucleotidase: 18771206, 18783084, 18790958; 5'-deoxynucleotidase: 18790604, 18793149.

## Modules complete in this genome
  Adenine ribonucleotide biosynthesis, IMP => ADP,ATP (M00049)
  Guanine ribonucleotide biosynthesis, IMP => GDP,GTP (M00050)
  Pyrimidine ribonucleotide biosynthesis, UMP => UDP/UTP,CDP/CTP (M00052)
  Deoxyribonucleotide biosynthesis, ADP/GDP/CDP/UDP => dATP/dGTP/dCTP/dUTP (M00053)
  Pyrimidine deoxyribonucleotide biosynthesis, UDP => dTTP (M00938)
